One subsystem of Path2Models BMID000000142717, a genome-scale metabolic model of Pseudomonas aeruginosa NCGM2.S1: 1 reaction and 1 gene.
The model assigns no subsystems; reactions are grouped by the KEGG pathway of their KEGG reaction, so a group may be only a fragment of its pathway. Arrows are two-way because the pipeline did not curate directions.

1. (1S,2R)-1-C-(indol-3-yl)glycerol 3-phosphate D-glyceraldehyde-3-phosphate-lyase, EC 4.1.2.8, 4.2.1.20
   indole + D-glyceraldehyde 3-phosphate <=> (1S,2R)-1-C-(indol-3-yl)glycerol 3-phosphate(2-)  (intracellular)
   Genes: NCGM2_0035

Subsystem: Benzoxazinoid biosynthesis